Cardiolipin Biosynthesis CL(i-12:0/i-19:0/i-19:0/23:0) (SMP0524977)

Organism: Mus musculus
Category: Metabolite Pathway / Metabolic

Reactions among these elements:
1. Dihydroxyacetone phosphate + NADH => Glycerol 3-phosphate + NAD; catalyst: Glycerol-3-phosphate dehydrogenase [NAD(+)], cytoplasmic (Gpd1)
2. Isododecanoyl-CoA + Glycerol 3-phosphate => Coenzyme A + LysoPA(i-12:0/0:0); catalyst: Glycerol-3-phosphate acyltransferase
3. LysoPA(i-12:0/0:0) + Isononadecanoyl-CoA => PA(i-12:0/i-19:0) + Coenzyme A; catalyst: 1-Acyl-sn-glycerol-3-phosphate acyltransferase epsilon
4. Cytidine triphosphate + PA(i-12:0/i-19:0) => Pyrophosphate + CDP-DG(i-12:0/i-19:0); catalyst: Phosphatidate cytidylyltransferase 2
5. CDP-DG(i-12:0/i-19:0) + Glycerol 3-phosphate => PGP(i-12:0/i-19:0) + Cytidine monophosphate; catalyst: CDP-diacylglycerol--glycerol-3-phosphate 3-phosphatidyltransferase, mitochondrial

Proteins:
Glycerol-3-phosphate dehydrogenase [NAD(+)], cytoplasmic (Gpd1, P13707); Glycerol-3-phosphate dehydrogenase [NAD(+)], cytoplasmic (Gpd1, Q5DTS5); 1-Acyl-sn-glycerol-3-phosphate acyltransferase epsilon (Agpat5, Q9D1E8); 1-acyl-sn-glycerol-3-phosphate acyltransferase epsilon (Agpat5, Q8CGN6); Phosphatidate cytidylyltransferase 2 (Cds2, Q99L43); Phosphatidate cytidylyltransferase 2 (Cds2, Q6NSU1); CDP-diacylglycerol--glycerol-3-phosphate 3-phosphatidyltransferase, mitochondrial (Pgs1, Q8BHF7); CDP-diacylglycerol--glycerol-3-phosphate 3-phosphatidyltransferase, mitochondrial (Pgs1, Q8R4R7); Phosphatidylglycerophosphatase and protein-tyrosine phosphatase 1 (Ptpmt1, Q66GT5); Phosphatidylglycerophosphatase and protein-tyrosine phosphatase 1 (Ptpmt1, Q9D622); Glycerol-3-phosphate acyltransferase; Cardiolipin synthase

Genes in the diagram:
Gpam, Crls1

Metabolites:
CDP-DG(i-12:0/i-19:0); Coenzyme A; Cytidine monophosphate; Cytidine triphosphate; Dihydroxyacetone phosphate; Glycerol 3-phosphate; Hydrogen Ion; Isododecanoyl-CoA; Isononadecanoyl-CoA; LysoPA(i-12:0/0:0); NAD; NADH; PA(i-12:0/i-19:0); PG(16:0/16:0); PGP(i-12:0/i-19:0); Phosphate; Pyrophosphate; Water

Description:
Cardiolipin (CL) is an important component of the inner mitochondrial membrane where it constitutes about 20% of the total lipid composition. It is essential for the optimal function of numerous enzymes that are involved in mitochondrial energy metabolism (Wikipedia). Cardiolipin biosynthesis occurs mainly in the mitochondria, but there also exists an alternative synthesis route for CDP-diacylglycerol that takes place in the endoplasmic reticulum. This second route may supplement this pathway. All membrane-localized enzymes are coloured dark green in the image. First, dihydroxyacetone phosphate (or glycerone phosphate) from glycolysis is used by the cytosolic enzyme glycerol-3-phosphate dehydrogenase [NAD(+)] to synthesize sn-glycerol 3-phosphate. Second, the mitochondrial outer membrane enzyme glycerol-3-phosphate acyltransferase esterifies an acyl-group to the sn-1 position of sn-glycerol 3-phosphate to form 1-acyl-sn-glycerol 3-phosphate (lysophosphatidic acid or LPA). Third, the enzyme 1-acyl-sn-glycerol-3-phosphate acyltransferase converts LPA into phosphatidic acid (PA or 1,2-diacyl-sn-glycerol 3-phosphate) by esterifying an acyl-group to the sn-2 position of the glycerol backbone. PA is then transferred to the inner mitochondrial membrane to continue cardiolipin synthesis. Fourth, magnesium-dependent phosphatidate cytidylyltransferase catalyzes the conversion of PA into CDP-diacylglycerol. Fifth, CDP-diacylglycerol--glycerol-3-phosphate 3-phosphatidyltransferase synthesizes phosphatidylglycerophosphate (PGP). Sixth, phosphatidylglycerophosphatase and protein-tyrosine phosphatase dephosphorylates PGP to form phosphatidylglycerol (PG). Last, cardiolipin synthase catalyzes the synthesis of cardiolipin by transferring a phosphatidyl group from a second CDP-diacylglycerol to PG. It requires a divalent metal cation cofactor.

References:
PMID 3027100, PMID 3755721, PMID 3015943, PMID 1721057, PMID 16682971, PMID 16141072